L_lactis_310 (DriesClose/Validation-PaRMMoSaHN): pyruvate fermentation to (R)-acetoin I
Organism: an organism or community that the file does not name
8 reactions and 6 genes.

1. (R)-Acetoin:NAD+ oxidoreductase (rxn15373_c0), EC 1.1.1.303
   NAD + (-)-acetoin <-> H+ + NADH + DTYL  (cytosol)
   Genes: MAHDIM_00660

2. pyruvate:pyruvate acetaldehydetransferase (decarboxylating) (rxn00003_c0), EC 2.2.1.6, 4.1.3.18
   H+ + 2 Pyruvate -> CO2 + ALCTT  (cytosol)
   Genes: (MAHDIM_06735 or MAHDIM_06895 or MAHDIM_11745) and MAHDIM_06900

3. 2-Acetolactate pyruvate-lyase (carboxylating) (rxn02185_c0), EC 2.2.1.6, 4.1.3.18
   ALCTT + TPP <-> Pyruvate + 2-Hydroxyethyl-ThPP  (cytosol)
   Genes: (MAHDIM_06735 or MAHDIM_06895 or MAHDIM_11745) and MAHDIM_06900

4. pyruvate:thiamin diphosphate acetaldehydetransferase (decarboxylating) (rxn00011_c0), EC 2.2.1.6, 4.1.3.18
   H+ + Pyruvate + TPP -> CO2 + 2-Hydroxyethyl-ThPP  (cytosol)
   Genes: MAHDIM_00660 and (MAHDIM_00665 or MAHDIM_06900) and (MAHDIM_06735 or MAHDIM_06895 or MAHDIM_11745)

5. (S)-2-Aceto-2-hydroxybutanoate pyruvate-lyase (carboxylating) (rxn03194_c0), EC 2.2.1.6, 4.1.3.18
   2-Hydroxyethyl-ThPP + 2-Oxobutyrate <-> TPP + 2-Aceto-2-hydroxybutanoate  (cytosol)
   Genes: (MAHDIM_06735 or MAHDIM_06895 or MAHDIM_11745) and MAHDIM_06900

6. (S)-2-Acetolactate pyruvate-lyase (carboxylating) (rxn15491_c0), EC 2.2.1.6, 4.1.3.18
   TPP + (2S)-2-hydroxy-2-methyl-3-oxobutanoate <-> Pyruvate + 2-Hydroxyethyl-ThPP  (cytosol)
   Genes: (MAHDIM_06735 or MAHDIM_06895 or MAHDIM_11745) and MAHDIM_06900

7. pyruvate:2-oxobutanoate acetaldehydetransferase (decarboxylating) (rxn08043_c0), EC 2.2.1.6, 4.1.3.18
   H+ + Pyruvate + 2-Oxobutyrate -> CO2 + 2-Aceto-2-hydroxybutanoate  (cytosol)
   Genes: (MAHDIM_06735 or MAHDIM_06895 or MAHDIM_11745) and MAHDIM_06900

8. pyruvate:pyruvate acetaldehydetransferase (decarboxylating) (rxn15021_c0), EC 2.2.1.6, 4.1.3.18
   H+ + 2 Pyruvate -> CO2 + (2S)-2-hydroxy-2-methyl-3-oxobutanoate  (cytosol)
   Genes: (MAHDIM_06735 or MAHDIM_06895 or MAHDIM_11745) and MAHDIM_06900

Genes: MAHDIM_06735, MAHDIM_06895, MAHDIM_11745, MAHDIM_06900, MAHDIM_00660, MAHDIM_00665